Thiamine metabolism in Segniliparus rotundus DSM 44985
Subsystem of 640132.3 (emmamglass/ProbioticsAndWomensHealth), a genome-scale metabolic model of Segniliparus rotundus DSM 44985. It holds 9 reactions and 9 genes.
The model file names no subsystems; reactions are grouped by the subsystem or pathway that their identifiers have in BiGG, VMH, KEGG or MetaCyc, so a group may be only a fragment of its pathway.
Identifiers like srt:Srot_0974 are KEGG genes, often of other species, which seem to stand in for this genome's matching genes.

1. 1-Deoxy-D-Xylulose-5-Phosphate Synthase (rxn27845_c), EC 2.2.1.7
   Pyruvate + H+ + Glyceraldehyde3-phosphate → CO2 + 1-deoxy-D-xylulose5-phosphate  (cytosol)
   Genes: srt:Srot_0974

2. Hydroxymethylpyrimidine Kinase (Phosphorylating) (rxn28046_c), EC 2.7.1.49
   Toxopyrimidine + ATP ⇌ ADP + H+ + 4-Amino-5-phosphomethyl-2-methylpyrimidine  (cytosol)
   Genes: srt:Srot_1243

3. Hydroxymethylpyrimidine Phosphokinase (rxn28109_c), EC 2.7.4.7
   4-Amino-5-phosphomethyl-2-methylpyrimidine + ATP ⇌ ADP + 4-Amino-2-methyl-5-diphosphomethylpyrimidine  (cytosol)
   Genes: srt:Srot_1243

4. Tmp-Ppase (rxn29006_c), EC 2.5.1.3
   4-Methyl-5--2-phosphoethyl-thiazole + 4-Amino-2-methyl-5-diphosphomethylpyrimidine + H+ ⇌ PPi + Thiamine phosphate  (cytosol)
   Genes: pbj:VN24_01925 or srt:Srot_1234

5. ATP:thiamine phosphotransferase (rxn01538_c), EC 2.7.1.89
   Thiamine phosphate + ADP → Thiamin + ATP  (cytosol)
   Genes: pant:PSNIH1_11970

6. Rxnqt-4191.D (rxn33098_c), EC 3.1.3.-, 3.1.3.100, 3.1.3.2
   H2O + Thiamine phosphate → Phosphate + H+ + Thiamin  (cytosol)
   Genes: srt:Srot_2200 or psuu:Psuf_007680

7. Thiamin Diphosphate Phosphohydrolase (rxn31790_c), EC 3.6.1.15
   H2O + TPP ⇌ Phosphate + H+ + Thiamine phosphate  (cytosol)
   Genes: srt:Srot_2200 or psuu:Psuf_007680

8. ATP:thiamin-phosphate phosphotransferase (rxn38718_c), EC 2.7.4.16
   ATP + Thiamine phosphate → ADP + TPP  (cytosol)
   Genes: srt:Srot_0992

9. glycine oxidase (rxn07295_c), EC 1.4.3.19
   Glycine → Iminoglycine + 2 H+  (cytosol)
   Genes: srt:Srot_1235